One subsystem of YL2 (AGStecher/OMM12-Resource), a genome-scale metabolic model of Bifidobacterium animalis: 8 reactions and 3 genes.

1. ATP:NAD+ 2'-phosphotransferase, EC 2.7.1.23
   ATP + NAD => H+ + ADP + NADP  (cytosol)
   Genes: QQQ90245_1
   KEGG R00104; MetaNetX MNXR101882

2. NAD(P) transhydrogenase (periplasm), EC 7.1.1.1, 1.6.1.5
   NADH [cytosol] + NADP [cytosol] + 2 H+ [extracellular space] => 2 H+ [cytosol] + NAD [cytosol] + NADPH [cytosol]
   Genes: QQQ90107_1 and QQQ90109_1

3. NAD kinase (GTP), EC 2.7.1.23
   NAD + GTP => H+ + NADP + GDP  (cytosol)
   Genes: QQQ90245_1

4. NAD kinase (dATP), EC 2.7.1.23
   NAD + dATP => H+ + NADP + dADP  (cytosol)
   Genes: QQQ90245_1

5. NAD kinase (dGTP), EC 2.7.1.23
   NAD + dGTP => H+ + NADP + dGDP  (cytosol)
   Genes: QQQ90245_1

6. NAD kinase (dCTP), EC 2.7.1.23
   NAD + dCTP => H+ + NADP + dCDP  (cytosol)
   Genes: QQQ90245_1

7. NAD kinase (dTTP), EC 2.7.1.23
   NAD + TTP => H+ + NADP + dTDP  (cytosol)
   Genes: QQQ90245_1

8. TRANS-RXN0-277.cp, EC 7.1.1.1, 1.6.1.5
   NADH [cytosol] + NADP [cytosol] + H+ [extracellular space] => H+ [cytosol] + NAD [cytosol] + NADPH [cytosol]
   Genes: QQQ90107_1 and QQQ90109_1

Genes: QQQ90245_1, QQQ90107_1, QQQ90109_1

Subsystem: NAD phosphorylation and transhydrogenation